One subsystem of Path2Models BMID000000141671, a genome-scale metabolic model of Streptococcus dysgalactiae subsp. equisimilis (strain GGS_124): 21 reactions and 14 genes.
The model assigns no subsystems; reactions are grouped by the KEGG pathway of their KEGG reaction, so a group may be only a fragment of its pathway. Arrows are two-way because the pipeline did not curate directions.

1. 5-phosphoribosylamine:diphosphate phospho-alpha-D-ribosyltransferase (glutamate-amidating), EC 2.4.2.14
   H2O + L-glutamine zwitterion + 5-phosphoribosyl diphosphate <=> diphosphate(3-) + 5-phosphonato-D-ribosylaminium(1-) + L-glutamate  (intracellular)
   Genes: SDEG_0045

2. hydrogen-carbonate:L-glutamine amido-ligase (ADP-forming, carbamate-phosphorylating), EC 6.3.5.5
   H2O + 2 ATP + L-glutamine zwitterion + bicarbonate <=> 2 H(+) + carbamoyl phosphate(2-) + 2 ADP + L-glutamate + phosphate  (intracellular)
   Genes: SDEG_0796 or SDEG_0797

3. Carbon-dioxide:ammonia ligase (ADP-forming,carbamate-phosphorylating), EC 6.3.4.16
   3 H(+) + carbamoyl phosphate(2-) + 2 ADP + phosphate <=> CO(2) + NH4(+) + H2O + 2 ATP  (intracellular)
   Genes: SDEG_1542

4. L-aspartate:ammonia ligase (AMP-forming), EC 6.3.1.1, 6.3.5.4
   H(+) + diphosphate(3-) + AMP + L-asparagine zwitterion <=> NH4(+) + ATP + L-aspartate(1-)  (intracellular)
   Genes: SDEG_1541 or SDEG_1852

5. IMP:L-aspartate ligase (GDP-forming), EC 6.3.4.4
   H(+) + IMP(2-) + L-aspartate(1-) + GTP <=> 2 H(+) + GDP(2-) + N(6)-(1,2-dicarboxylatoethyl)-AMP(4-) + phosphate  (intracellular)
   Genes: SDEG_0167

6. N6-(1,2-dicarboxyethyl)AMP AMP-lyase (fumarate-forming), EC 4.3.2.2
   AMP + fumarate(2-) <=> N(6)-(1,2-dicarboxylatoethyl)-AMP(4-)  (intracellular)
   Genes: SDEG_0055

7. L-Asparagine amidohydrolase, EC 3.5.1.1, 3.5.1.38, 3.5.5.4
   NH4(+) + L-aspartate(1-) <=> L-asparagine zwitterion + H2O  (intracellular)
   Genes: SDEG_1852 or SDEG_1541

8. L-aspartate:L-glutamine amido-ligase (AMP-forming), EC 6.3.5.4
   H2O + ATP + L-glutamine zwitterion + L-aspartate(1-) <=> H(+) + diphosphate(3-) + AMP + L-asparagine zwitterion + L-glutamate  (intracellular)
   Genes: SDEG_1541 or SDEG_1852

9. L-Alanine:2-oxoglutarate aminotransferase, EC 2.6.1.2
   pyruvate + L-glutamate <=> 2-oxoglutarate + L-alanine zwitterion  (intracellular)
   Genes: SDEG_1849

10. L-Glutamate:NADP+ oxidoreductase (deaminating), EC 1.4.1.13, 1.4.1.2, 1.4.1.3, 1.4.1.4
   H2O + NADP(+) + L-glutamate <=> H(+) + NH4(+) + 2-oxoglutarate + NADPH  (intracellular)
   Genes: SDEG_0823

11. L-glutamate:NAD+ oxidoreductase (deaminating), EC 1.4.1.2, 1.4.1.3, 1.4.1.4
   H2O + NAD(+) + L-glutamate <=> H(+) + NADH(2-) + NH4(+) + 2-oxoglutarate  (intracellular)
   Genes: SDEG_0823

12. L-glutamate:NAD+ oxidoreductase (transaminating), EC 1.4.1.14
   H(+) + NADH(2-) + 2-oxoglutarate + L-glutamine zwitterion <=> NAD(+) + 2 L-glutamate  (intracellular)
   Genes: SDEG_0823

13. L-Glutamate:ammonia ligase (ADP-forming), EC 6.3.1.2
   H(+) + L-glutamine zwitterion + ADP + phosphate <=> NH4(+) + ATP + L-glutamate  (intracellular)
   Genes: SDEG_1931

14. L-glutamine:D-fructose-6-phosphate isomerase (deaminating), EC 2.6.1.16
   L-glutamine zwitterion + beta-D-fructofuranose 6-phosphate(2-) <=> 2-ammonio-2-deoxy-D-glucopyranose 6-phosphate(1-) + L-glutamate  (intracellular)
   Genes: SDEG_1092 or SDEG_1443

15. L-Glutamine amidohydrolase, EC 1.4.1.13, 1.4.7.1, 3.5.1.2, 3.5.1.38, 4.3.3.6, 6.3.5.4, 6.3.5.5
   H2O + L-glutamine zwitterion <=> NH4(+) + L-glutamate  (intracellular)
   Genes: SDEG_1931

16. L-Glutamate:NADP+ oxidoreductase (transaminating), EC 1.4.1.13
   H(+) + 2-oxoglutarate + L-glutamine zwitterion + NADPH <=> NADP(+) + 2 L-glutamate  (intracellular)
   Genes: SDEG_0823

17. Succinate-semialdehyde:NADP+ oxidoreductase, EC 1.2.1.16, 1.2.1.79
   2 H(+) + succinate(2-) + NADPH <=> 4-oxobutanoate + H2O + NADP(+)  (intracellular)
   Genes: SDEG_1202

18. Succinate-semialdehyde:NAD+ oxidoreductase, EC 1.2.1.16, 1.2.1.24
   2 H(+) + NADH(2-) + succinate(2-) <=> 4-oxobutanoate + H2O + NAD(+)  (intracellular)
   Genes: SDEG_1202

19. L-Alanine:NAD+ oxidoreductase (deaminating), EC 1.4.1.1
   H2O + L-alanine zwitterion + NAD(+) <=> H(+) + NADH(2-) + NH4(+) + pyruvate  (intracellular)
   Genes: SDEG_1849

20. L-Alanine:glyoxylate aminotransferase, EC 2.6.1.44
   pyruvate + glycine <=> L-alanine zwitterion + glyoxylate  (intracellular)
   Genes: SDEG_1849

21. L-alanine:oxaloacetate aminotransferase, EC 2.6.1.12
   pyruvate + L-aspartate(1-) <=> L-alanine zwitterion + oxaloacetate  (intracellular)
   Genes: SDEG_1849

Subsystem: Alanine, aspartate and glutamate metabolism